# Terpenoid backbone biosynthesis - Chryseobacterium sp. PMSZPI
KEGG pathway chrr00900
Organism: Chryseobacterium sp. PMSZPI (Prokaryotes > Bacteria > Bacteroidota > Chryseobacterium)
Derived from the reference map by orthology, which does not show that the pathway is active here.
Only part of this genome's gene assignments is listed here.
Class: Metabolism > Metabolism of terpenoids and polyketides

Terpenoids, also known as isoprenoids, are a large class of natural products consisting of isoprene (C5) units. There are two biosynthetic pathways, the mevalonate pathway and the non-mevalonate pathway or the MEP/DOXP pathway, for the terpenoid building blocks: isopentenyl diphosphate (IPP) and dimethylallyl diphosphate (DMAPP). The action of prenyltransferases then generates higher-order building blocks: geranyl diphosphate (GPP), farsenyl diphosphate (FPP), and geranylgeranyl diphosphate (GGPP), which are the precursors of monoterpenoids (C10), sesquiterpenoids (C15), and diterpenoids (C20), respectively. Condensation of these building blocks gives rise to the precursors of sterols (C30) and carotenoids (C40). The MEP/DOXP pathway is absent in higher animals and fungi, but in green plants the MEP/DOXP and mevalonate pathways co-exist in separate cellular compartments. The MEP/DOXP pathway, operating in the plastids, is responsible for the formation of essential oil monoterpenes and linalyl acetate, some sesquiterpenes, diterpenes, and carotenoids and phytol. The mevalonate pathway, operating in the cytosol, gives rise to triterpenes, sterols, and most sesquiterpenes.

C10-C20 isoprenoid biosynthesis, bacteria (module M00364, complete in this genome):
1) Dimethylallyl diphosphate + Isopentenyl diphosphate => Geranyl diphosphate. Dimethylallyl diphosphate + Isopentenyl diphosphate <=> Diphosphate + Geranyl diphosphate (R01658, EC 2.5.1.1). Catalysed by geranylgeranyl diphosphate synthase, type II: ACL0VS_14725.
2) Geranyl diphosphate + Isopentenyl diphosphate => trans,trans-Farnesyl diphosphate. Geranyl diphosphate + Isopentenyl diphosphate <=> Diphosphate + trans,trans-Farnesyl diphosphate (R02003, EC 2.5.1.10). Catalysed by geranylgeranyl diphosphate synthase, type II: ACL0VS_14725.
3) trans,trans-Farnesyl diphosphate + Isopentenyl diphosphate => Geranylgeranyl diphosphate. trans,trans-Farnesyl diphosphate + Isopentenyl diphosphate <=> Diphosphate + Geranylgeranyl diphosphate (R02061, EC 2.5.1.29). Catalysed by geranylgeranyl diphosphate synthase, type II: ACL0VS_14725.

Further reactions:
- Isopentenyl diphosphate <=> Dimethylallyl diphosphate (R01123, EC 5.3.3.2). Catalysed by isopentenyl-diphosphate Delta-isomerase: idi (ACL0VS_16695).

Modules complete in this genome:
- C10-C20 isoprenoid biosynthesis, bacteria (M00364)
